Pathway: Biosynthesis of nucleotide sugars - Campylobacter fetus subsp. venerealis 97/608
KEGG pathway cfx01250
Organism: Campylobacter fetus subsp. venerealis 97/608 (Prokaryotes > Bacteria > Campylobacterota > Campylobacter)
The steps and any description are KEGG's general ones. This genome's genes are matched to them by orthology.
Class: Pathway map

UDP-MurNAc biosynthesis, Fru-6P => UDP-MurNAc (module M00995, complete in this genome):
Step 1: D-Fructose 6-phosphate => D-Glucosamine 6-phosphate. L-Glutamine + D-Fructose 6-phosphate <=> L-Glutamate + D-Glucosamine 6-phosphate (R00768, EC 2.6.1.16). Catalysed by glutamine---fructose-6-phosphate transaminase (isomerizing): glmS (CFV97608_0633).
Step 2: D-Glucosamine 6-phosphate => alpha-D-Glucosamine 1-phosphate. alpha-D-Glucosamine 1-phosphate <=> D-Glucosamine 6-phosphate (R02060, EC 5.4.2.10). Catalysed by phosphoglucosamine mutase: glmM (CFV97608_1843).
Step 3: alpha-D-Glucosamine 1-phosphate => N-Acetyl-alpha-D-glucosamine 1-phosphate. Acetyl-CoA + alpha-D-Glucosamine 1-phosphate <=> CoA + N-Acetyl-alpha-D-glucosamine 1-phosphate (R05332, EC 2.3.1.157). Catalysed by bifunctional UDP-N-acetylglucosamine pyrophosphorylase / glucosamine-1-phosphate N-acetyltransferase: glmU (CFV97608_0817).
Step 4: N-Acetyl-alpha-D-glucosamine 1-phosphate => UDP-N-acetyl-alpha-D-glucosamine. UTP + N-Acetyl-alpha-D-glucosamine 1-phosphate <=> Diphosphate + UDP-N-acetyl-alpha-D-glucosamine (R00416, EC 2.7.7.23). Catalysed by bifunctional UDP-N-acetylglucosamine pyrophosphorylase / glucosamine-1-phosphate N-acetyltransferase: glmU.
Step 5: UDP-N-acetyl-alpha-D-glucosamine => UDP-N-acetyl-3-(1-carboxyvinyl)-D-glucosamine. Phosphoenolpyruvate + UDP-N-acetyl-alpha-D-glucosamine <=> UDP-N-acetyl-3-(1-carboxyvinyl)-D-glucosamine + Orthophosphate (R00660, EC 2.5.1.7). Catalysed by UDP-N-acetylglucosamine 1-carboxyvinyltransferase: murA (CFV97608_0951).
Step 6: UDP-N-acetyl-3-(1-carboxyvinyl)-D-glucosamine => UDP-N-acetylmuramate. UDP-N-acetylmuramate + NAD+ <=> UDP-N-acetyl-3-(1-carboxyvinyl)-D-glucosamine + NADH + H+ (R03191, EC 1.3.1.98). Catalysed by UDP-N-acetylmuramate dehydrogenase: murB (CFV97608_0207). Alternatively: UDP-N-acetylmuramate + NADP+ <=> UDP-N-acetyl-3-(1-carboxyvinyl)-D-glucosamine + NADPH + H+ (R03192, EC 1.3.1.98). Catalysed by UDP-N-acetylmuramate dehydrogenase: murB.

ADP-LDmanHep biosynthesis, sedoheptulose-7P => ADP-LDmanHep (module M00064, complete in this genome):
Step 1: Sedoheptulose 7-phosphate <=> D-glycero-beta-D-manno-Heptose 7-phosphate (R05645, EC 5.3.1.28). Catalysed by D-sedoheptulose 7-phosphate isomerase: gmhA (CFV97608_1550).
Step 2: D-glycero-beta-D-manno-Heptose 7-phosphate => D-glycero-beta-D-manno-Heptose 1,7-bisphosphate. ATP + D-glycero-beta-D-manno-Heptose 7-phosphate <=> ADP + D-glycero-beta-D-manno-Heptose 1,7-bisphosphate (R05646, EC 2.7.1.167). Catalysed by D-beta-D-heptose 7-phosphate kinase / D-beta-D-heptose 1-phosphate adenosyltransferase: waaE (CFV97608_1552).
Step 3: D-glycero-beta-D-manno-Heptose 1,7-bisphosphate => D-glycero-beta-D-manno-Heptose 1-phosphate. D-glycero-beta-D-manno-Heptose 1,7-bisphosphate + H2O <=> D-glycero-beta-D-manno-Heptose 1-phosphate + Orthophosphate (R05647, EC 3.1.3.82). Catalysed by D-glycero-D-manno-heptose 1,7-bisphosphate phosphatase: gmhB (CFV97608_1554).
Step 4: D-glycero-beta-D-manno-Heptose 1-phosphate => ADP-D-glycero-beta-D-manno-heptose. ATP + D-glycero-beta-D-manno-Heptose 1-phosphate <=> Diphosphate + ADP-D-glycero-beta-D-manno-heptose (R05644, EC 2.7.7.70). Catalysed by D-beta-D-heptose 7-phosphate kinase / D-beta-D-heptose 1-phosphate adenosyltransferase: waaE.
Step 5: ADP-D-glycero-beta-D-manno-heptose <=> ADP-L-glycero-beta-D-manno-heptose (R05176, EC 5.1.3.20). Catalysed by ADP-L-glycero-D-manno-heptose 6-epimerase: waaD (CFV97608_1553).

CMP-KDO biosynthesis, ribulose-5P => CMP-KDO (module M00063, complete in this genome):
Step 1: D-Ribulose 5-phosphate => D-Arabinose 5-phosphate. D-Arabinose 5-phosphate <=> D-Ribulose 5-phosphate (R01530, EC 5.3.1.13). Catalysed by arabinose-5-phosphate isomerase: kpsF (CFV97608_1973).
Step 2: D-Arabinose 5-phosphate => 3-Deoxy-D-manno-octulosonate 8-phosphate. 3-Deoxy-D-manno-octulosonate 8-phosphate + Orthophosphate <=> Phosphoenolpyruvate + D-Arabinose 5-phosphate + H2O (R03254, EC 2.5.1.55). Catalysed by 2-dehydro-3-deoxyphosphooctonate aldolase (KDO 8-P synthase): kdsA (CFV97608_1477).
Step 3: 3-Deoxy-D-manno-octulosonate 8-phosphate => 3-Deoxy-D-manno-octulosonate. 3-Deoxy-D-manno-octulosonate 8-phosphate + H2O <=> 3-Deoxy-D-manno-octulosonate + Orthophosphate (R03350, EC 3.1.3.45). Catalysed by 3-deoxy-D-manno-octulosonate 8-phosphate phosphatase (KDO 8-P phosphatase): kdsC (CFV97608_1240).
Step 4: 3-Deoxy-D-manno-octulosonate => CMP-3-deoxy-D-manno-octulosonate. CTP + 3-Deoxy-D-manno-octulosonate <=> Diphosphate + CMP-3-deoxy-D-manno-octulosonate (R03351, EC 2.7.7.38). Catalysed by 3-deoxy-manno-octulosonate cytidylyltransferase (CMP-KDO synthetase): kdsB (CFV97608_1136).

UDP-BacNAc4NAc biosynthesis, UDP-GlcNAc => UDP-BacNAc4NAc (module M01010, complete in this genome):
Step 1: UDP-N-acetyl-alpha-D-glucosamine => UDP-2-acetamido-4-dehydro-2,6-dideoxyglucose. UDP-N-acetyl-alpha-D-glucosamine <=> UDP-2-acetamido-4-dehydro-2,6-dideoxyglucose + H2O (R10266, EC 4.2.1.135). Catalysed by UDP-N-acetylglucosamine 4,6-dehydratase: pglF (CFV97608_1493).
Step 2: UDP-2-acetamido-4-dehydro-2,6-dideoxyglucose => UDP-2-acetamido-4-amino-2,4,6-trideoxy-alpha-D-glucose. UDP-2-acetamido-4-amino-2,4,6-trideoxy-alpha-D-glucose + 2-Oxoglutarate <=> UDP-2-acetamido-4-dehydro-2,6-dideoxyglucose + L-Glutamate (R04529, EC 2.6.1.34). Catalysed by UDP-N-acetylbacillosamine transaminase: pglE (CFV97608_1494).
Step 3: UDP-2-acetamido-4-amino-2,4,6-trideoxy-alpha-D-glucose => UDP-N,N'-diacetylbacillosamine. UDP-2-acetamido-4-amino-2,4,6-trideoxy-alpha-D-glucose + Acetyl-CoA <=> UDP-N,N'-diacetylbacillosamine + CoA (R10099, EC 2.3.1.203). Catalysed by UDP-N-acetylbacillosamine N-acetyltransferase: pglD (CFV97608_1518).

UDP-GlcA/GalA biosynthesis, UDP-Glc => UDP-GlcA => UDP-GalA (module M00999, complete in this genome):
Step 1: UDP-glucose => UDP-glucuronate. UDP-glucose + H2O + 2 NAD+ <=> UDP-glucuronate + 2 NADH + 2 H+ (R00286, EC 1.1.1.22). Catalysed by UDPglucose 6-dehydrogenase: ugd (CFV97608_1526).
Step 2: UDP-glucuronate <=> UDP-D-galacturonate (R01385, EC 5.1.3.6). Catalysed by UDP-glucuronate 4-epimerase: CFV97608_1534.

CMP-Pse5Ac7Ac biosynthesis, UDP-GlcNAc => CMP-Pse5Ac7Ac (module M01007, partly present):
Step 1: UDP-N-acetyl-alpha-D-glucosamine => UDP-2-acetamido-2,6-dideoxy-beta-L-arabino-hexos-4-ulose. UDP-N-acetyl-alpha-D-glucosamine <=> UDP-2-acetamido-2,6-dideoxy-beta-L-arabino-hexos-4-ulose + H2O (R09697, EC 4.2.1.115). Catalysed by UDP-N-acetylglucosamine 4,6-dehydratase: pseB (CFV97608_1760).
Step 2: UDP-2-acetamido-2,6-dideoxy-beta-L-arabino-hexos-4-ulose => UDP-4-amino-4,6-dideoxy-N-acetyl-beta-L-altrosamine. UDP-4-amino-4,6-dideoxy-N-acetyl-beta-L-altrosamine + 2-Oxoglutarate <=> UDP-2-acetamido-2,6-dideoxy-beta-L-arabino-hexos-4-ulose + L-Glutamate (R09825, EC 2.6.1.92). Catalysed by UDP-4-amino-4,6-dideoxy-L-N-acetyl-beta-L-altrosamine transaminase: pseC (CFV97608_1700).
Step 3: UDP-4-amino-4,6-dideoxy-N-acetyl-beta-L-altrosamine => UDP-2,4-bis(acetamido)-2,4,6-trideoxy-beta-L-altropyranose. UDP-4-amino-4,6-dideoxy-N-acetyl-beta-L-altrosamine + Acetyl-CoA <=> UDP-2,4-bis(acetamido)-2,4,6-trideoxy-beta-L-altropyranose + CoA (R09842, EC 2.3.1.202). Catalysed by UDP-4-amino-4,6-dideoxy-N-acetyl-beta-L-altrosamine N-acetyltransferase: pseH (CFV97608_1761).
Step 4: UDP-2,4-bis(acetamido)-2,4,6-trideoxy-beta-L-altropyranose => 2,4-Bis(acetamido)-2,4,6-trideoxy-beta-L-altropyranose. Reaction R09834. No gene is listed for this step.
Step 5: 2,4-Bis(acetamido)-2,4,6-trideoxy-beta-L-altropyranose => Pseudaminic acid. 2,4-Bis(acetamido)-2,4,6-trideoxy-beta-L-altropyranose + Phosphoenolpyruvate + H2O <=> Pseudaminic acid + Orthophosphate (R09841, EC 2.5.1.97). Catalysed by pseudaminic acid synthase: pseI (CFV97608_1689).
Step 6: Pseudaminic acid => CMP-pseudaminic acid. Pseudaminic acid + CTP <=> CMP-pseudaminic acid + Diphosphate (R09843, EC 2.7.7.81). Catalysed by pseudaminic acid cytidylyltransferase: pseF (CFV97608_1682).

GDP-D-Rha4N biosynthesis, Fru-6P => GDP-D-Rha4N (module M01006, partly present):
Step 1: D-Fructose 6-phosphate <=> D-Mannose 6-phosphate. Reaction R00772. No gene is listed for this step.
Step 2: D-Mannose 6-phosphate <=> D-Mannose 1-phosphate (R01818, EC 5.4.2.8). Catalysed by phosphomannomutase / phosphoglucomutase: CFV97608_0103.
Step 3: D-Mannose 1-phosphate => GDP-mannose. GTP + D-Mannose 1-phosphate <=> Diphosphate + GDP-mannose (R00885, EC 2.7.7.13). Catalysed by mannose-1-phosphate guanylyltransferase: CFV97608_0104.
Step 4: GDP-mannose => GDP-4-dehydro-6-deoxy-D-mannose. Reaction R00888. No gene is listed for this step.
Step 5: GDP-4-dehydro-6-deoxy-D-mannose => GDP-4-amino-4,6-dideoxy-alpha-D-mannose. GDP-4-amino-4,6-dideoxy-alpha-D-mannose + 2-Oxoglutarate <=> GDP-4-dehydro-6-deoxy-D-mannose + L-Glutamate (R10460, EC 2.6.1.102). Catalysed by perosamine synthetase: CFV97608_1730.

UDP-Glc biosynthesis, Glc => UDP-Glc (module M00549, partly present):
Step 1: alpha-D-Glucose => alpha-D-Glucose 6-phosphate. Reaction R01786 or R02189. No gene is listed for this step.
Step 2: alpha-D-Glucose 6-phosphate => D-Glucose 1-phosphate. D-Glucose 1-phosphate <=> alpha-D-Glucose 6-phosphate (R00959, EC 5.4.2.2). Catalysed by phosphomannomutase / phosphoglucomutase: CFV97608_0103.
Step 3: D-Glucose 1-phosphate => UDP-glucose. UTP + D-Glucose 1-phosphate <=> Diphosphate + UDP-glucose (R00289, EC 2.7.7.9). Catalysed by UTP--glucose-1-phosphate uridylyltransferase: galU (CFV97608_0078).

GDP-DDmanHep biosynthesis, sedoheptulose-7P => GDP-DDmanHep (module M01028, partly present):
Step 1: Sedoheptulose 7-phosphate <=> D-glycero-alpha-D-manno-Heptose 7-phosphate (R09769, EC 5.3.1.28). Catalysed by D-sedoheptulose 7-phosphate isomerase: gmhA.
Step 2: D-glycero-alpha-D-manno-Heptose 7-phosphate => D-glycero-alpha-D-manno-Heptose 1,7-bisphosphate. Reaction R09770. No gene is listed for this step.
Step 3: D-glycero-alpha-D-manno-Heptose 1,7-bisphosphate => D-glycero-alpha-D-manno-Heptose 1-phosphate. D-glycero-alpha-D-manno-Heptose 1,7-bisphosphate + H2O <=> D-glycero-alpha-D-manno-Heptose 1-phosphate + Orthophosphate (R09771, EC 3.1.3.83). Catalysed by D-glycero-D-manno-heptose 1,7-bisphosphate phosphatase: gmhB.
Step 4: D-glycero-alpha-D-manno-Heptose 1-phosphate => GDP-D-glycero-alpha-D-manno-heptose. Reaction R09772. No gene is listed for this step.

UDP-GalNAcA biosynthesis, UDP-GlcNAc => UDP-GalNAcA (module M01036, partly present):
Step 1: UDP-N-acetyl-alpha-D-glucosamine => UDP-N-acetyl-2-amino-2-deoxy-D-glucuronate. UDP-N-acetyl-alpha-D-glucosamine + 2 NAD+ + H2O <=> UDP-N-acetyl-2-amino-2-deoxy-D-glucuronate + 2 NADH + 2 H+ (R00421, EC 1.1.1.136). Catalysed by UDP-N-acetyl-D-glucosamine/UDP-N-acetyl-D-galactosamine dehydrogenase: CFV97608_1535.
Step 2: UDP-N-acetyl-2-amino-2-deoxy-D-glucuronate <=> UDP-N-acetyl-D-galactosaminuronic acid. Reaction R08706. No gene is listed for this step.
Step 3: From the substrate of step 1: UDP-N-acetyl-alpha-D-glucosamine <=> UDP-N-acetyl-D-galactosamine. Reaction R00418. No gene is listed for this step.
Step 4: UDP-N-acetyl-D-galactosamine => UDP-N-acetyl-D-galactosaminuronic acid. UDP-N-acetyl-D-galactosamine + 2 NAD+ + H2O <=> UDP-N-acetyl-D-galactosaminuronic acid + 2 NADH + 2 H+ (R06894, EC 1.1.1.-). Catalysed by UDP-N-acetyl-D-glucosamine/UDP-N-acetyl-D-galactosamine dehydrogenase: CFV97608_1535.

Further reactions:
  UDP-glucose <=> UDP-alpha-D-galactose (R00291, EC 5.1.3.2). Catalysed by UDP-glucose 4-epimerase: gne (CFV97608_1530).
  alpha-D-Glucose 6-phosphate <=> D-Fructose 6-phosphate (R13199, EC 5.3.1.9). Catalysed by glucose-6-phosphate isomerase: pgi (CFV97608_0079).

Modules complete in this genome:
  CMP-KDO biosynthesis, ribulose-5P => CMP-KDO (M00063)
  ADP-LDmanHep biosynthesis, sedoheptulose-7P => ADP-LDmanHep (M00064)
  UDP-GlcNAc biosynthesis, prokaryotes, Fru-6P => UDP-GlcNAc (M00909)
  UDP-MurNAc biosynthesis, Fru-6P => UDP-MurNAc (M00995)
  UDP-GlcA/GalA biosynthesis, UDP-Glc => UDP-GlcA => UDP-GalA (M00999)
  UDP-BacNAc4NAc biosynthesis, UDP-GlcNAc => UDP-BacNAc4NAc (M01010)
